One subsystem of 16bestgem Phytophthora infestans, a genome-scale metabolic model of Phytophthora infestans: 4 reactions and 19 genes.

1. ATP:dTMP phosphotransferase
   ATP + dTMP => ADP + dTDP  (cytosol)
   Genes: PITG_02221T0

2. ATP:nucleoside-diphosphate phosphatransferase
   ATP + dTDP => dTTP + ADP  (cytosol)
   Genes: (PITG_08761T0) or (PITG_03296T0) or (PITG_09596T0) or (PITG_09092T0) or (PITG_10077T0) or (PITG_03634T0) or (PITG_05998T0) or (PITG_00765T0) or (PITG_05709T0 and PITG_18386T0 and PITG_05714T0 and PITG_18377T0 and PITG_12272T0) or (PITG_20285T0) or (PITG_20115T0)

3. ATP:CMP phosphotransferase
   ATP + dCMP => ADP + dCDP  (cytosol)
   Genes: (PITG_00765T0) or (PITG_10077T0) or (PITG_20762T0) or (PITG_00474T0) or (PITG_20115T0) or (PITG_01547T0)

4. ATP:nucleoside-diphosphate phosphatransferase
   ATP + dCDP => ADP + dCTP  (cytosol)
   Genes: (PITG_08761T0) or (PITG_05998T0) or (PITG_10077T0) or (PITG_20285T0) or (PITG_09596T0) or (PITG_03634T0) or (PITG_09092T0) or (PITG_03296T0) or (PITG_20115T0) or (PITG_00765T0) or (PITG_05709T0 and PITG_18386T0 and PITG_05714T0 and PITG_18377T0 and PITG_12272T0)

Genes: PITG_08761T0, PITG_05998T0, PITG_10077T0, PITG_20285T0, PITG_09596T0, PITG_03634T0, PITG_09092T0, PITG_03296T0, PITG_20115T0, PITG_00765T0, PITG_05709T0, PITG_18386T0, PITG_05714T0, PITG_18377T0, PITG_12272T0, PITG_02221T0, PITG_20762T0, PITG_00474T0, PITG_01547T0

Subsystem: pyrimidine deoxyribonucleotide phosphorylation